Pathway: 2-Oxocarboxylic acid metabolism - Fundicoccus culcitae
KEGG pathway fct01210
Organism: Fundicoccus culcitae (Prokaryotes > Bacteria > Bacilli > Fundicoccus)
The steps and any description are KEGG's general ones. This genome's genes are matched to them by orthology.
Class: Pathway map

2-Oxocarboxylic acids, also called 2-oxo acids and alpha-keto acids, are the most elementary set of metabolites that includes pyruvate (2-oxopropanoate), 2-oxobutanoate, oxaloacetate (2-oxosuccinate) and 2-oxoglutarate. This diagram illustrates the architecture of chain extension and modification reaction modules for 2-oxocarboxylic acids. The chain extension module RM001 is a tricarboxylic pathway where acetyl-CoA derived carbon is used to extend the chain length by one. The chain modification modules RM002 (including RM032) and RM033, together with a reductive amination step (RC00006 or RC00036), generate basic and branched-chain amino acids, respectively. The modification module RM030 is used in the biosynthesis of glucosinolates, a class of plant secondary metabolites, for conversion to oxime followed by addition of thio-glucose moiety. Furthermore, the chain extension from 2-oxoadipate to 2-oxosuberate is followed by coenzyme B biosynthesis in methonogenic archaea.

## Reactions
3-Methyl-2-oxobutanoic acid <=> L-Valine. L-Valine + 2-Oxoglutarate <=> 3-Methyl-2-oxobutanoic acid + L-Glutamate (R01214, EC 2.6.1.42). Catalysed by branched-chain amino acid aminotransferase: NRE15_03820.
(S)-3-Methyl-2-oxopentanoic acid <=> L-Isoleucine. L-Isoleucine + 2-Oxoglutarate <=> (S)-3-Methyl-2-oxopentanoic acid + L-Glutamate (R02199, EC 2.6.1.42). Catalysed by branched-chain amino acid aminotransferase: NRE15_03820.
L-Aspartate => 4-Phospho-L-aspartate. ATP + L-Aspartate <=> ADP + 4-Phospho-L-aspartate (R00480, EC 2.7.2.4). Catalysed by aspartate kinase: NRE15_06835.
4-Phospho-L-aspartate => L-Aspartate 4-semialdehyde. L-Aspartate 4-semialdehyde + Orthophosphate + NADP+ <=> 4-Phospho-L-aspartate + NADPH + H+ (R02291, EC 1.2.1.11). Catalysed by aspartate-semialdehyde dehydrogenase: NRE15_14385.
2-Oxoglutarate => Succinyl-CoA. 2-Oxoglutarate + CoA + NAD+ <=> Succinyl-CoA + CO2 + NADH + H+ (R08549, EC 1.2.1.105). Catalysed by dihydrolipoyl dehydrogenase: lpdA (NRE15_01010).
2-Oxoadipate => Glutaryl-CoA. 2-Oxoadipate + CoA + NAD+ <=> Glutaryl-CoA + CO2 + NADH + H+ (R01933, EC 1.2.1.-). Catalysed by dihydrolipoyl dehydrogenase: lpdA.
Pyruvate => Acetyl-CoA. Pyruvate + CoA + NAD+ <=> Acetyl-CoA + CO2 + NADH + H+ (R00209, EC 1.2.1.104). Catalysed by pyruvate dehydrogenase E1 component subunit alpha: pdhA (NRE15_00995); pyruvate dehydrogenase E1 component subunit beta: NRE15_01000; dihydrolipoyl dehydrogenase: lpdA; pyruvate dehydrogenase E2 component (dihydrolipoyllysine-residue acetyltransferase): NRE15_01005.
3-Methyl-2-oxobutanoic acid => 2-Methylpropanoyl-CoA. 3-Methyl-2-oxobutanoic acid + CoA + NAD+ <=> 2-Methylpropanoyl-CoA + CO2 + NADH + H+ (R01210, EC 1.2.1.25). Catalysed by dihydrolipoyl dehydrogenase: lpdA.
2-Oxobutanoate <=> (S)-2-Aminobutanoate. (S)-2-Aminobutanoate + 2-Oxoglutarate <=> 2-Oxobutanoate + L-Glutamate (R10991, EC 2.6.1.42). Catalysed by branched-chain amino acid aminotransferase: NRE15_03820.
(S)-3-Methyl-2-oxopentanoic acid => (S)-2-Methylbutanoyl-CoA. (S)-3-Methyl-2-oxopentanoic acid + CoA + NAD+ <=> (S)-2-Methylbutanoyl-CoA + CO2 + NADH + H+ (R03171, EC 1.2.1.25). Catalysed by dihydrolipoyl dehydrogenase: lpdA.
4-Methyl-2-oxopentanoate <=> L-Leucine. L-Leucine + 2-Oxoglutarate <=> 4-Methyl-2-oxopentanoate + L-Glutamate (R01090, EC 2.6.1.42). Catalysed by branched-chain amino acid aminotransferase: NRE15_03820.
4-Methyl-2-oxopentanoate => 3-Methylbutanoyl-CoA. 4-Methyl-2-oxopentanoate + CoA + NAD+ <=> 3-Methylbutanoyl-CoA + CO2 + NADH + H+ (R01651, EC 1.2.1.25). Catalysed by dihydrolipoyl dehydrogenase: lpdA.
Links 2-Oxo-5-methylthiopentanoic acid and Homomethionine. 2-Oxo-5-methylthiopentanoic acid + L-Amino acid <=> Homomethionine + 2-Oxo acid (R08622, EC 2.6.1.-). Catalysed by branched-chain amino acid aminotransferase: NRE15_03820.
Links 2-Oxo-6-methylthiohexanoic acid and Dihomomethionine. 2-Oxo-6-methylthiohexanoic acid + L-Amino acid <=> Dihomomethionine + 2-Oxo acid (R08626, EC 2.6.1.-). Catalysed by branched-chain amino acid aminotransferase: NRE15_03820.

## Modules complete in this genome
Pyruvate oxidation, pyruvate => acetyl-CoA (M00307)
